# Cardiolipin Biosynthesis CL(8:0/13:0/i-15:0/17:0) (SMP0669187)

Organism: Rattus norvegicus
Category: Metabolite Pathway / Metabolic
Propagated by homology from SMP0227789

## Description
Cardiolipin (CL) is an important component of the inner mitochondrial membrane where it constitutes about 20% of the total lipid composition. It is essential for the optimal function of numerous enzymes that are involved in mitochondrial energy metabolism (Wikipedia). Cardiolipin biosynthesis occurs mainly in the mitochondria, but there also exists an alternative synthesis route for CDP-diacylglycerol that takes place in the endoplasmic reticulum. This second route may supplement this pathway. All membrane-localized enzymes are coloured dark green in the image. First, dihydroxyacetone phosphate (or glycerone phosphate) from glycolysis is used by the cytosolic enzyme glycerol-3-phosphate dehydrogenase [NAD(+)] to synthesize sn-glycerol 3-phosphate. Second, the mitochondrial outer membrane enzyme glycerol-3-phosphate acyltransferase esterifies an acyl-group to the sn-1 position of sn-glycerol 3-phosphate to form 1-acyl-sn-glycerol 3-phosphate (lysophosphatidic acid or LPA). Third, the enzyme 1-acyl-sn-glycerol-3-phosphate acyltransferase converts LPA into phosphatidic acid (PA or 1,2-diacyl-sn-glycerol 3-phosphate) by esterifying an acyl-group to the sn-2 position of the glycerol backbone. PA is then transferred to the inner mitochondrial membrane to continue cardiolipin synthesis. Fourth, magnesium-dependent phosphatidate cytidylyltransferase catalyzes the conversion of PA into CDP-diacylglycerol. Fifth, CDP-diacylglycerol--glycerol-3-phosphate 3-phosphatidyltransferase synthesizes phosphatidylglycerophosphate (PGP). Sixth, phosphatidylglycerophosphatase and protein-tyrosine phosphatase dephosphorylates PGP to form phosphatidylglycerol (PG). Last, cardiolipin synthase catalyzes the synthesis of cardiolipin by transferring a phosphatidyl group from a second CDP-diacylglycerol to PG. It requires a divalent metal cation cofactor.

## References
PMID 15057822, PMID 22673903, PMID 15489334, PMID 15632090